A KEGG organism pathway
Organism: Salmonella enterica subsp. enterica serovar Heidelberg CFSAN002069 (Prokaryotes > Bacteria > Enterobacteria > Salmonella)
Genes are placed on KEGG's reference pathway by orthology. The organism may not use every step.
Only part of this genome's gene assignments is listed here.

Reaction sequence 1:
(1) UDP-N-acetyl-alpha-D-glucosamine => UDP-3-O-(3-hydroxytetradecanoyl)-N-acetylglucosamine. (3R)-3-Hydroxytetradecanoyl-[acyl-carrier protein] + UDP-N-acetyl-alpha-D-glucosamine <=> Acyl-carrier protein + UDP-3-O-(3-hydroxytetradecanoyl)-N-acetylglucosamine (R04567, EC 2.3.1.129). Catalysed by UDP-N-acetylglucosamine acyltransferase: CFSAN002069_08005.
(2) UDP-3-O-(3-hydroxytetradecanoyl)-N-acetylglucosamine => UDP-3-O-(3-hydroxytetradecanoyl)-D-glucosamine. UDP-3-O-(3-hydroxytetradecanoyl)-N-acetylglucosamine + H2O <=> UDP-3-O-(3-hydroxytetradecanoyl)-D-glucosamine + Acetate (R04587, EC 3.5.1.108). Catalysed by UDP-3-O-[3-hydroxymyristoyl] N-acetylglucosamine deacetylase: lpxC (CFSAN002069_08555).
(3) UDP-3-O-(3-hydroxytetradecanoyl)-D-glucosamine => UDP-2,3-bis(3-hydroxytetradecanoyl)glucosamine. UDP-3-O-(3-hydroxytetradecanoyl)-D-glucosamine + (3R)-3-Hydroxytetradecanoyl-[acyl-carrier protein] <=> UDP-2,3-bis(3-hydroxytetradecanoyl)glucosamine + Acyl-carrier protein (R04550, EC 2.3.1.191). Catalysed by UDP-3-O-[3-hydroxymyristoyl] glucosamine N-acyltransferase: lpxD (CFSAN002069_08015).
(4) UDP-2,3-bis(3-hydroxytetradecanoyl)glucosamine => Lipid X. UDP-2,3-bis(3-hydroxytetradecanoyl)glucosamine + H2O <=> UMP + Lipid X (R04549, EC 3.6.1.54). Catalysed by UDP-2,3-diacylglucosamine hydrolase: CFSAN002069_06165.
(5) UDP-2,3-bis(3-hydroxytetradecanoyl)glucosamine + Lipid X => Lipid A disaccharide. UDP-2,3-bis(3-hydroxytetradecanoyl)glucosamine + Lipid X <=> UDP + Lipid A disaccharide (R04606, EC 2.4.1.182). Catalysed by lipid-A-disaccharide synthase: lpxB (CFSAN002069_08000).
(6) Lipid A disaccharide => 2,3,2'3'-Tetrakis(3-hydroxytetradecanoyl)-D-glucosaminyl-1,6-beta-D-glucosamine 1,4'-bisphosphate. ATP + Lipid A disaccharide <=> ADP + 2,3,2'3'-Tetrakis(3-hydroxytetradecanoyl)-D-glucosaminyl-1,6-beta-D-glucosamine 1,4'-bisphosphate (R04657, EC 2.7.1.130). Catalysed by tetraacyldisaccharide 4'-kinase: lpxK (CFSAN002069_04120).
(7) 2,3,2'3'-Tetrakis(3-hydroxytetradecanoyl)-D-glucosaminyl-1,6-beta-D-glucosamine 1,4'-bisphosphate => 3-Deoxy-D-manno-octulosonyl-lipid IV(A). 2,3,2'3'-Tetrakis(3-hydroxytetradecanoyl)-D-glucosaminyl-1,6-beta-D-glucosamine 1,4'-bisphosphate + CMP-3-deoxy-D-manno-octulosonate <=> 3-Deoxy-D-manno-octulosonyl-lipid IV(A) + CMP (R04658, EC 2.4.99.12). Catalysed by 3-deoxy-D-manno-octulosonic-acid transferase: CFSAN002069_13415.
(8) 3-Deoxy-D-manno-octulosonyl-lipid IV(A) => KDO2-lipid IVA. 3-Deoxy-D-manno-octulosonyl-lipid IV(A) + CMP-3-deoxy-D-manno-octulosonate <=> KDO2-lipid IVA + CMP (R05074, EC 2.4.99.13). Catalysed by 3-deoxy-D-manno-octulosonic-acid transferase: CFSAN002069_13415.
(9) KDO2-lipid IVA => Lauroyl-KDO2-lipid IV(A). Dodecanoyl-[acyl-carrier protein] + KDO2-lipid IVA <=> Lauroyl-KDO2-lipid IV(A) + Acyl-carrier protein (R05146, EC 2.3.1.241). Catalysed by Kdo2-lipid IVA lauroyltransferase/acyltransferase: CFSAN002069_03245.
(10) Lauroyl-KDO2-lipid IV(A) => KDO2-lipid A. Tetradecanoyl-[acp] + Lauroyl-KDO2-lipid IV(A) <=> KDO2-lipid A + Acyl-carrier protein (R05075, EC 2.3.1.243). Catalysed by lauroyl-Kdo2-lipid IVA myristoyltransferase: CFSAN002069_22380.

Further reactions:
- 1-Dephospho-KDO2-lipid A => 1-PEtN-KDO2-lipid A. Phosphatidylethanolamine + 1-Dephospho-KDO2-lipid A <=> Diacylglycerol + 1-PEtN-KDO2-lipid A (R12202, EC 2.7.8.43). Catalysed by lipid A ethanolaminephosphotransferase: CFSAN002069_10620.
- Undecaprenyl phosphate alpha-L-Ara4N + 2,3,2'3'-Tetrakis(3-hydroxytetradecanoyl)-D-glucosaminyl-1,6-beta-D-glucosamine 1,4'-bisphosphate => Lipid IIA. Undecaprenyl phosphate alpha-L-Ara4N + 2,3,2'3'-Tetrakis(3-hydroxytetradecanoyl)-D-glucosaminyl-1,6-beta-D-glucosamine 1,4'-bisphosphate <=> Lipid IIA + di-trans,poly-cis-Undecaprenyl phosphate (R09773, EC 2.4.2.43). Catalysed by 4-amino-4-deoxy-L-arabinose transferase: arnT (CFSAN002069_20340).
- Lipid IIA => Lipid IIB. Palmitoylphosphatidylcholine + Lipid IIA <=> 2-Acyl-sn-glycero-3-phosphocholine + Lipid IIB (R12206, EC 2.3.1.251). Catalysed by lipid IVA palmitoyltransferase: pagP (CFSAN002069_05705).
- 2,3,2'3'-Tetrakis(3-hydroxytetradecanoyl)-D-glucosaminyl-1,6-beta-D-glucosamine 1,4'-bisphosphate => Lipid IVB. Palmitoylphosphatidylcholine + 2,3,2'3'-Tetrakis(3-hydroxytetradecanoyl)-D-glucosaminyl-1,6-beta-D-glucosamine 1,4'-bisphosphate <=> 2-Acyl-sn-glycero-3-phosphocholine + Lipid IVB (R12187, EC 2.3.1.251). Catalysed by lipid IVA palmitoyltransferase: pagP.
- Undecaprenyl phosphate alpha-L-Ara4N + Lipid IVB => Lipid IIB. Undecaprenyl phosphate alpha-L-Ara4N + Lipid IVB <=> Lipid IIB + di-trans,poly-cis-Undecaprenyl phosphate (R12207, EC 2.4.2.43). Catalysed by 4-amino-4-deoxy-L-arabinose transferase: arnT.
- Deacyl-lipid IVA => Deacyl-lipid IVB. Palmitoylphosphatidylcholine + Deacyl-lipid IVA <=> 2-Acyl-sn-glycero-3-phosphocholine + Deacyl-lipid IVB (R12200, EC 2.3.1.251). Catalysed by lipid IVA palmitoyltransferase: pagP.
- KDO2-lipid IVA => (9Z)-Hexadec-9-enoyl-KDO2-lipid IV(A). Hexadecenoyl-[acyl-carrier protein] + KDO2-lipid IVA <=> (9Z)-Hexadec-9-enoyl-KDO2-lipid IV(A) + Acyl-carrier protein (R10906, EC 2.3.1.242). Catalysed by KDO2-lipid IV(A) palmitoleoyltransferase: CFSAN002069_19770.
- (9Z)-Hexadec-9-enoyl-KDO2-lipid IV(A) => Palmitoleoyl-myristoyl-KDO2-lipid A. Tetradecanoyl-[acp] + (9Z)-Hexadec-9-enoyl-KDO2-lipid IV(A) <=> Palmitoleoyl-myristoyl-KDO2-lipid A + Acyl-carrier protein (R12197, EC 2.3.1.243). Catalysed by lauroyl-Kdo2-lipid IVA myristoyltransferase: CFSAN002069_22380.
- Undecaprenyl phosphate alpha-L-Ara4N + KDO2-lipid A => alpha-Kdo-(2->4)-alpha-Kdo-(2->6)-[4-P-L-Ara4N]-lipid A. KDO2-lipid A + Undecaprenyl phosphate alpha-L-Ara4N <=> alpha-Kdo-(2->4)-alpha-Kdo-(2->6)-[4-P-L-Ara4N]-lipid A + di-trans,poly-cis-Undecaprenyl phosphate (R09781, EC 2.4.2.43). Catalysed by 4-amino-4-deoxy-L-arabinose transferase: arnT.
- KDO2-lipid A => KDO2-lipid A 1-diphosphate. di-trans,poly-cis-Undecaprenyl diphosphate + KDO2-lipid A <=> di-trans,poly-cis-Undecaprenyl phosphate + KDO2-lipid A 1-diphosphate (R11186, EC 2.7.4.29). Catalysed by Kdo2-lipid A phosphotransferase: CFSAN002069_20770.
- KDO2-lipid A => PEtN-KDO2-lipid A. Phosphatidylethanolamine + KDO2-lipid A <=> 1,2-Diacyl-sn-glycerol + PEtN-KDO2-lipid A (R11204, EC 2.7.8.42). Catalysed by KDO II ethanolaminephosphotransferase: CFSAN002069_13865.
- KDO2-lipid A => KDO2-lipid A 1-(2-aminoethyl diphosphate). Phosphatidylethanolamine + KDO2-lipid A <=> Diacylglycerol + KDO2-lipid A 1-(2-aminoethyl diphosphate) (R11555, EC 2.7.8.43). Catalysed by lipid A ethanolaminephosphotransferase: CFSAN002069_10620.
- KDO2-lipid A 1-(2-aminoethyl diphosphate) => KDO2-lipid A 1,4'-bis(2-aminoethyl diphosphate). Phosphatidylethanolamine + KDO2-lipid A 1-(2-aminoethyl diphosphate) <=> Diacylglycerol + KDO2-lipid A 1,4'-bis(2-aminoethyl diphosphate) (R11557, EC 2.7.8.43). Catalysed by lipid A ethanolaminephosphotransferase: CFSAN002069_10620.
- KDO2-lipid A => C16-KDO2-lipid A. Palmitoylphosphatidylcholine + KDO2-lipid A <=> 2-Acyl-sn-glycero-3-phosphocholine + C16-KDO2-lipid A (R12211, EC 2.3.1.251). Catalysed by lipid IVA palmitoyltransferase: pagP.
- Octadecanoyl-[acyl-carrier protein] + H. pylori KDO2-lipid IVA <=> Stearoyl-KDO2-lipid IVA + Acyl-carrier protein (R12193, EC 2.3.1.-). Catalysed by Kdo2-lipid IVA lauroyltransferase/acyltransferase: CFSAN002069_03245.
- 3-Deoxy-D-manno-octulosonyl-lipid IV(A) + CMP-3-deoxy-D-manno-octulosonate <=> Di[3-deoxy-D-manno-octulosonyl]-lipid IV(A) + CMP (R06285, EC 2.4.99.13). Catalysed by 3-deoxy-D-manno-octulosonic-acid transferase: CFSAN002069_13415.

Other genes on the map:
- CFSAN002069_13480: ADP-heptose:LPS heptosyl transferase [K02841; EC 2.4.99.23]
- CFSAN002069_13485: ADP-heptose:LPS heptosyl transferase [K02843; EC 2.4.99.24]
- CFSAN002069_13430: glucosyltransferase [K02844; EC 2.4.1.-]
- CFSAN002069_13475: ligase [K02847; EC 2.4.99.26]
- CFSAN002069_13435: lipopolysaccharide core heptose(I) kinase RfaP [K02848; EC 2.7.1.235]
- CFSAN002069_13425: lipopolysaccharide core heptosyltransferase RfaQ [K02849; EC 2.4.99.25]
- CFSAN002069_13450: lipopolysaccharide 1,3-galactosyltransferase [K03278; EC 2.4.1.44]
- CFSAN002069_13455: lipopolysaccharide 1,2-glucosyltransferase [K03279; EC 2.4.1.58]
- CFSAN002069_13470: lipopolysaccharide 1,2-N-acetylglucosaminetransferase [K03280; EC 2.4.1.56]

The pathway described above: Lipopolysaccharide biosynthesis - Salmonella enterica subsp. enterica serovar Heidelberg CFSAN002069
KEGG pathway senh00540
Class: Metabolism > Glycan biosynthesis and metabolism

Lipopolysaccharide (LPS) is the major component of the outer membrane of Gram-negative bacteria consisting of three domains: a hydrophobic anchor called lipid A, a non-repeating core oligosaccharide (OS) and a repetitive glycan polymer called O-antigen or O-polysaccharide (O-PS). The enzymes for the biosynthesis of lipid A are well conserved among Gram-negative bacterial species. The core OS connecting lipid A with O-antigen is divided into inner and outer parts. Five core types, K-12 and R1-R4, are identified in Escherichia coli, with the common inner part composed of Kdo (ketodeoxyoctulosonic acid) and Hep (heptose) residues and the outer part made of various sugar residues. O-antigen is the most variable part used for serotyping of pathogenic Escherichia coli, where about 170 types are known. All three domains are involved in toxicity, pathogenicity, antimicrobial resistance and other activities.

Modules complete in this genome:
- KDO2-lipid A biosynthesis, Raetz pathway, LpxL-LpxM type (M00060)
